One subsystem of Path2Models BMID000000142145, a genome-scale metabolic model of Chlamydia trachomatis L2/434/Bu(i): 5 reactions and 4 genes.
The model assigns no subsystems; reactions are grouped by the KEGG pathway of their KEGG reaction, so a group may be only a fragment of its pathway. Arrows are two-way because the pipeline did not curate directions.

reaction | equation | compartment | EC | gene rule | PMID
D-fructose-1,6-bisphosphate D-glyceraldehyde-3-phosphate-lyase (glycerone-phosphate-forming) | D-fructofuranose 1,6-bisphosphate(4-) <=> D-glyceraldehyde 3-phosphate + glycerone phosphate | intracellular | 4.1.2.13 | MetaCyc_GJU4_226_MONOMER | -
D-glyceraldehyde-3-phosphate aldose-ketose-isomerase | glycerone phosphate <=> D-glyceraldehyde 3-phosphate | intracellular | 5.3.1.1 | MetaCyc_GJU4_346_MONOMER | -
D-Fructose 1-phosphate D-glyceraldehyde-3-phosphate-lyase | D-glyceraldehyde + glycerone phosphate <=> D-fructofuranose 1-phosphate(2-) | intracellular | 4.1.2.13 | MetaCyc_GJU4_226_MONOMER | -
diphosphate:D-fructose-6-phosphate 1-phosphotransferase | H(+) + D-fructofuranose 1,6-bisphosphate(4-) + phosphate <=> diphosphate(3-) + beta-D-fructofuranose 6-phosphate(2-) | intracellular | 2.7.1.90 | MetaCyc_GJU4_214_MONOMER or MetaCyc_GJU4_216_MONOMER | -
D-Fructose-1,6-bisphosphate 1-phosphohydrolase | H2O + D-fructofuranose 1,6-bisphosphate(4-) <=> beta-D-fructofuranose 6-phosphate(2-) + phosphate | intracellular | 3.1.3.11 | - | -

Subsystem: Fructose and mannose metabolism